One subsystem of Skeletal Muscle ['T3(81448)'] (ACabbia/tissueModels-distance), a genome-scale metabolic model of an organism or community that the file does not name: 29 reactions and 25 genes.
The model file names no subsystems; reactions are grouped by the subsystem or pathway that their identifiers have in BiGG, VMH, KEGG or MetaCyc, so a group may be only a fragment of its pathway.

1. Xanthosine-5-phosphate:ammonia ligase (AMP-forming) Purine metabolism EC:6.3.4.1
   ATP(4-) + ammonium + 5'-xanthylate(2-) => AMP(2-) + GMP(2-) + 2 H+ + diphosphate(3-)  (cytoplasm)
   Genes: HGNC:4378

2. Choloyl-CoA:glycine N-choloyltransferase Bile acid biosynthesis / Taurine and hypotaurine metabolism EC:2.3.1.65
   choloyl-CoA(4-) + glycine <=> coenzyme A(4-) + glycocholate  (cytoplasm)
   Genes: HGNC:932

3. glycine N-choloyltransferase EC:2.3.1.65
   chenodeoxycholoyl-CoA + glycine <=> coenzyme A(4-) + glycochenodeoxycholate  (cytoplasm)
   Genes: HGNC:932

4. RE2649
   H2O + propionyl-CoA(4-) <=> coenzyme A(4-) + H+ + propionate  (cytoplasm)
   Genes: HGNC:33128 or HGNC:33159 or HGNC:932

5. acyl-Coenzyme A dehydrogenase family, member 9  Bile acid biosynthesis EC:1.3.3.6
   (25R)-3alpha,7alpha,12alpha-trihydroxy-5beta-cholestan-26-oyl-CoA(4-) + dioxygen => 3alpha,7alpha,12alpha-trihydroxy-5beta-cholest-24-en-26-oyl-CoA + hydrogen peroxide  (peroxisome)
   Genes: HGNC:121 or HGNC:119

6. (24R,25R)-3alpha,7alpha,12alpha,24-tetrahydroxy-5beta-cholestanoyl- CoA hydro-lyase Bile acid biosynthesis EC:4.2.1.107
   3alpha,7alpha,12alpha-trihydroxy-5beta-cholest-24-en-26-oyl-CoA + H2O => 3alpha,7alpha,12alpha,24-tetrahydroxy-5beta-cholestan-26-oyl-CoA  (peroxisome)
   Genes: HGNC:5213

7. hydroxysteroid (17-beta) dehydrogenase 4  Bile acid biosynthesis EC:1.1.1.35
   3alpha,7alpha,12alpha,24-tetrahydroxy-5beta-cholestan-26-oyl-CoA + NAD(1-) => 3alpha,7alpha,12alpha-trihydroxy-24-oxo-5beta-cholestan-26-oyl-CoA(4-) + H+ + NADH(2-)  (peroxisome)
   Genes: HGNC:5213

8. Propanoyl-CoA:acetyl-CoA C-acyltransferase Bile acid biosynthesis EC:2.3.1.16
   chenodeoxycholoyl-CoA + 2 H+ + 2 NADH(2-) + propionyl-CoA(4-) => coenzyme A(4-) + 3alpha,7alpha-dihydroxy-5beta-cholestan-26-oyl-CoA + H2O + 2 NAD(1-)  (peroxisome)
   Genes: HGNC:82

9. RE1834
   choloyl-CoA(4-) + H2O <=> Cholate c + coenzyme A(4-) + H+  (mitochondrion)
   Genes: HGNC:18431 or HGNC:24157

10. RE1835, EC 3.1.2.27
   chenodeoxycholoyl-CoA + H2O <=> chenodeoxycholate + coenzyme A(4-) + H+  (mitochondrion)
   Genes: HGNC:18431 or HGNC:24157

11. RE2649
   H2O + propionyl-CoA(4-) => coenzyme A(4-) + H+ + propionate  (mitochondrion)
   Genes: HGNC:18431 or HGNC:24157

12. RE2814
   NAD(1-) + 26-hydroxycholesterol <=> H+ + NADH(2-) + 7alpha-hydroxycholest-4-en-3-one  (endoplasmic reticulum)

13. 3alpha,7alpha-Dihydroxy-5beta-cholestan-26-al:NAD+ oxidoreductase Bile acid biosynthesis EC:1.2.1.3
   H2O + NAD(1-) + 3alpha,7alpha-dihydroxy-5beta-cholestan-26-al <=> 3alpha,7alpha-dihydroxy-5beta-cholestan-26-oic acid + 2 H+ + NADH(2-)  (cytoplasm)
   Genes: HGNC:403 or HGNC:407 or HGNC:412 or HGNC:877

14. alcohol dehydrogenase Bile acid biosynthesis EC:1.1.1.1
   NAD(1-) + 5beta-cholestane-3alpha,7alpha,26-triol <=> H+ + NADH(2-) + 3alpha,7alpha-dihydroxy-5beta-cholestan-26-al  (cytoplasm)
   Genes: (HGNC:249 and HGNC:250 and HGNC:251) or HGNC:252 or HGNC:253 or HGNC:255 or HGNC:256

15. RE2625
   NAD(1-) + 5beta-cholestane-3alpha,7alpha,12alpha,26-tetrol <=> H+ + NADH(2-) + 3alpha,7alpha,12alpha-trihydroxy-5beta-cholestan-26-al  (cytoplasm)

16. RE3346
   2 H+ + NADH(2-) + 3alpha,7alpha,12alpha-trihydroxy-5beta-cholestan-26-oic acid <=> H2O + NAD(1-) + 3alpha,7alpha,12alpha-trihydroxy-5beta-cholestan-26-al  (cytoplasm)
   Genes: HGNC:405 or HGNC:412

17. RE2626
   H2O + NADP(3-) + 3alpha,7alpha,12alpha-trihydroxy-5beta-cholestan-26-al <=> 2 H+ + NADPH(4-) + 3alpha,7alpha,12alpha-trihydroxy-5beta-cholestan-26-oic acid  (cytoplasm)

18. 5beta-Cholestane-3alpha,7alpha,12alpha-triol,NADPH:oxygen oxidoreductase (26-hydroxylating) Bile acid biosynthesis EC:1.14.13.15
   H+ + NADPH(4-) + dioxygen + 5beta-cholestane-3alpha,7alpha,12alpha-triol <=> H2O + NADP(3-) + 5beta-cholestane-3alpha,7alpha,12alpha,26-tetrol  (cytoplasm)

19. 3alpha,7alpha,12alpha-Trihydroxy-5beta-cholestane:NADP+ oxidoreductase (B-specific); 3alpha,7alpha,12alpha-Trihydroxy-5beta-cholestane:NADP+ oxidoreductase Bile acid biosynthesis EC:1.1.1.50
   NADP(3-) + 5beta-cholestane-3alpha,7alpha,12alpha-triol <=> H+ + NADPH(4-) + 7alpha,12alpha-dihydroxy-5beta-cholestan-3-one  (cytoplasm)
   Genes: HGNC:387

20. RE1804
   NAD(1-) + 5beta-cholestane-3alpha,7alpha,26-triol <=> H+ + NADH(2-) + 3alpha,7alpha-dihydroxy-5beta-cholestan-26-al  (mitochondrion)
   Genes: HGNC:2605

21. RE2625
   NAD(1-) + 5beta-cholestane-3alpha,7alpha,12alpha,26-tetrol <=> H+ + NADH(2-) + 3alpha,7alpha,12alpha-trihydroxy-5beta-cholestan-26-al  (mitochondrion)
   Genes: HGNC:2605

22. RE2814
   NAD(1-) + 26-hydroxycholesterol <=> H+ + NADH(2-) + 7alpha-hydroxycholest-4-en-3-one  (mitochondrion)

23. RE3346
   2 H+ + NADH(2-) + 3alpha,7alpha,12alpha-trihydroxy-5beta-cholestan-26-oic acid => H2O + NAD(1-) + 3alpha,7alpha,12alpha-trihydroxy-5beta-cholestan-26-al  (mitochondrion)
   Genes: HGNC:404 or HGNC:407 or HGNC:877

24. RE2626
   H2O + NADP(3-) + 3alpha,7alpha,12alpha-trihydroxy-5beta-cholestan-26-al <=> 2 H+ + NADPH(4-) + 3alpha,7alpha,12alpha-trihydroxy-5beta-cholestan-26-oic acid  (mitochondrion)
   Genes: HGNC:2605

25. RE1807
   H2O + NADP(3-) + 3alpha,7alpha-dihydroxy-5beta-cholestan-26-al <=> 3alpha,7alpha-dihydroxy-5beta-cholestan-26-oic acid + 2 H+ + NADPH(4-)  (mitochondrion)
   Genes: HGNC:2605

26. RE1810
   2 H+ + 2 NADPH(4-) + 7alpha-hydroxycholest-4-en-3-one => 2 NADP(3-) + 5beta-cholestane-3alpha,7alpha-diol  (mitochondrion)

27. RE1827
   NADP(3-) + 26-hydroxycholesterol <=> 3beta-hydroxy-5-cholestenal + H+ + NADPH(4-)  (mitochondrion)
   Genes: HGNC:2605

28. RE1830
   3beta-hydroxy-5-cholestenal + H2O + NADP(3-) <=> 3beta-hydroxy-5-cholestene-27-oate + 2 H+ + NADPH(4-)  (mitochondrion)
   Genes: HGNC:2605

29. RE1829
   3beta,7alpha-dihydroxy-5-cholestenoate + NADP(3-) <=> 7alpha-hydroxy-3-oxo-4-cholestenoic acid anion + H+ + NADPH(4-)  (mitochondrion)
   Genes: HGNC:2605

Subsystem: Bile acid synthesis